Pentose phosphate pathway in Streptococcus mitis SK616
Subsystem of AGORA2 Streptococcus mitis SK616, a genome-scale metabolic model of Streptococcus mitis SK616, version 2.01. It holds 17 reactions and 25 genes.

1. beta-D-Glucose-6-phosphateNADP+ 1-oxoreductase (G6PBDH), EC 1.1.1.49
   beta-D-glucose 6-phosphate + NADP+ <=> 6-phospho-D-glucono-1,5-lactone + H+ + NADPH  (cytosol)
   Genes: 1095735.3.187_46.peg
   MetaNetX MNXR2456

2. 6-Phosphogluconolactonase (PGL), EC 3.1.1.31
   6-phospho-D-glucono-1,5-lactone + H2O => 6-Phospho-D-gluconate + H+  (cytosol)
   Genes: 1095735.3.789_32.peg
   Rhea 12559; KEGG R02035; MetaNetX MNXR102539

3. Phosphogluconate Dehydrogenase (GND), EC 1.1.1.351, 1.1.1.44
   6-Phospho-D-gluconate + NADP+ => CO2 + NADPH + D-ribulose 5-phosphate(2-)  (cytosol)
   Genes: 1095735.3.614_18.peg
   Rhea 10119; KEGG R01528; MetaNetX MNXR100389

4. Ribulose 5-Phosphate 3-Epimerase (RPE), EC 5.1.3.1
   D-ribulose 5-phosphate(2-) <=> D-xylulose 5-phosphate(2-)  (cytosol)
   Genes: (WP_000084987.1 or HMPREF1045_RS03165) or (WP_000131449.1 or HMPREF1045_RS05990)
   KEGG R01529; MetaNetX MNXR104083

5. Transketolase (TKT1), EC 2.2.1.1
   alpha-D-Ribose 5-phosphate + D-xylulose 5-phosphate(2-) <=> Glyceraldehyde 3-phosphate + Sedoheptulose 7-phosphate  (cytosol)
   Genes: 1095735.3.1120_42.peg or 1095735.3.1622_44.peg or 1095735.3.1623_43.peg
   MetaNetX MNXR104868

6. 2-Deoxy-D-ribose-5-phosphate acetaldehyde-lyase (DRPAr), EC 4.1.2.4
   2-deoxy-D-ribose 5-phosphate(2-) <=> Acetaldehyde + Glyceraldehyde 3-phosphate  (cytosol)
   Genes: HMPREF1045_RS06955
   MetaNetX MNXR50871

7. Transketolase (TKT2), EC 2.2.1.1
   D-Erythrose 4-phosphate + D-xylulose 5-phosphate(2-) <=> D-Fructose 6-phosphate + Glyceraldehyde 3-phosphate  (cytosol)
   Genes: 1095735.3.1120_42.peg or 1095735.3.1622_44.peg or 1095735.3.1623_43.peg
   KEGG R01830; MetaNetX MNXR104869

8. ATPSedoheptulose 7-phosphate 1-phosphotransferase (PFK_3), EC 2.7.1.11
   ATP + Sedoheptulose 7-phosphate => ADP + H+ + Sedoheptulose 1,7-bisphosphate  (cytosol)
   Genes: HMPREF1045_RS06655
   MetaNetX MNXR4174

9. Sedoheptulose 1,7-bisphosphate D-glyceraldehyde-3-phosphate-lyase (FBA3), EC 4.1.2.13
   Sedoheptulose 1,7-bisphosphate <=> Dihydroxyacetone phosphate + D-Erythrose 4-phosphate  (cytosol)
   Genes: HMPREF1045_RS05145
   MetaNetX MNXR2186

10. Ribose-5-Phosphate Isomerase (RPI), EC 5.3.1.6
   alpha-D-Ribose 5-phosphate <=> D-ribulose 5-phosphate(2-)  (cytosol)
   Genes: 1095735.3.828_39.peg
   MetaNetX MNXR104084

11. glucose 6-phosphate dehydrogenase (G6PDH2)
   D-Glucose 6-phosphate + NADP+ => 6-phospho-D-glucono-1,5-lactone + H+ + NADPH  (cytosol)
   Genes: 1095735.3.187_46.peg

12. ATP:Sedoheptulose 1-Phosphotransferase (HMR_9800), EC 2.7.1.3
   Sedoheptulose + ATP <=> Sedoheptulose 1-phosphate + ADP + H+  (cytosol)
   Genes: HMPREF1045_RS06975
   KEGG R03819

13. Phosphopentomutase (PPM), EC 5.4.2.-, 5.4.2.2, 5.4.2.7
   alpha-D-Ribose 1-phosphate <=> alpha-D-Ribose 5-phosphate  (cytosol)
   Genes: WP_000033127.1 or HMPREF1045_RS07010
   MetaNetX MNXR103115

14. Phosphoribosylpyrophosphate Synthetase (PRPPS), EC 2.7.6.1
   ATP + alpha-D-Ribose 5-phosphate <=> AMP + H+ + 5-Phospho-alpha-D-ribose 1-diphosphate  (cytosol)
   Genes: HMPREF1045_RS05270 or HMPREF1045_RS09105 or WP_000010167.1
   MetaNetX MNXR103215

15. D-Ribulokinase (RBK_D), EC 2.7.1.47
   ATP + D-ribulose => ADP + H+ + D-ribulose 5-phosphate(2-)  (cytosol)
   Genes: WP_000202463.1 or HMPREF1045_RS07750 or WP_001148669.1 or HMPREF1045_RS07785

16. Xylitol Dehydrogenase (D-Xyulose-Forming) (XYLTD_Dr), EC 1.1.1.9
   NAD+ + xylitol <=> H+ + NADH + D-xylulose  (cytosol)
   Genes: HMPREF1045_RS03590
   MetaNetX MNXR84426

17. 2-Deoxy-D-Ribose 1-Phosphate 1, 5-Phosphomutase Ec:5.4.2.7 (r0570)
   2-Deoxy-D-ribose 1-phosphate <=> 2-deoxy-D-ribose 5-phosphate(2-)  (cytosol)
   Genes: HMPREF1045_RS07010 or WP_000033127.1
   MetaNetX MNXR4396